BIN_10_SEED_model (joshamilton/Hamilton_acI_2017): Cysteine and methionine metabolism
Organism: an organism or community that the file does not name
11 reactions and 11 genes.
The model file names no subsystems; reactions are grouped by the subsystem or pathway that their identifiers have in BiGG, VMH, KEGG or MetaCyc, so a group may be only a fragment of its pathway.

1. 5-Methylthio-5-deoxy-D-ribose-1-phosphate ketol-isomerase (rxn03057_c0), EC 5.3.1.23
   methylthioribose-1-phosphate <-> methylthioribulose-1-phosphate  (cytosol_0)
   Genes: BIN_10_CDS_527 or BIN_10_CDS_1635

2. serine O-acetyltransferase (rxn00423_c0), EC 2.3.1.30
   L-Serine + Acetyl-CoA -> CoA + O-Acetyl-L-serine  (cytosol_0)
   Genes: BIN_10_CDS_1175

3. O3-Acetyl-L-serine acetate-lyase (adding hydrogen sulfide) (rxn00649_c0), EC 2.5.1.47
   H2S + O-Acetyl-L-serine -> H+ + L-Cysteine + Acetate  (cytosol_0)
   Genes: BIN_10_CDS_1174 or BIN_10_CDS_68

4. Acetyl-CoA:L-homoserine O-acetyltransferase (rxn01303_c0), EC 2.3.1.31
   L-Homoserine + Acetyl-CoA -> O-Acetyl-L-homoserine + CoA  (cytosol_0)
   Genes: BIN_10_CDS_1652

5. O-Acetyl-L-homoserine acetate-lyase (adding methanethiol) (rxn06078_c0), EC 2.5.1.49
   O-Acetyl-L-homoserine + H2S2O3 + trdrd -> trdox + Homocysteine + Sulfite + Acetate  (cytosol_0)
   Genes: BIN_10_CDS_1651

6. 5-Methyltetrahydrofolate:L-homocysteine S-methyltransferase (rxn00693_c0), EC 2.1.1.14
   5-Methyltetrahydrofolate + Homocysteine <-> L-Methionine + Tetrahydrofolate  (cytosol_0)
   Genes: BIN_10_CDS_2143

7. ATP:L-methione S-adenosyltransferase (rxn00126_c0), EC 2.5.1.6
   L-Methionine + ATP + H2O -> Phosphate + S-Adenosyl-L-methionine + PPi  (cytosol_0)
   Genes: BIN_10_CDS_2167

8. L-methionine:oxidized-thioredoxin S-oxidoreductase (rxn06077_c0), EC 1.8.4.13
   trdox + L-Methionine + H2O <-> L-Methionine S-oxide + trdrd  (cytosol_0)
   Genes: BIN_10_CDS_1858

9. S-Adenosyl-L-homocysteine hydrolase (rxn00141_c0), EC 3.3.1.1
   H2O + S-Adenosyl-homocysteine <-> Adenosine + Homocysteine  (cytosol_0)
   Genes: BIN_10_CDS_1848

10. O-Acetyl-L-homoserine acetate-lyase (adding methanethiol) (rxn00952_c0), EC 4.2.99.10
   O-Acetyl-L-homoserine + H2S -> H+ + Homocysteine + Acetate  (cytosol_0)
   Genes: BIN_10_CDS_1651

11. O-Succinyl-L-homoserine succinate-lyase (adding cysteine) (rxn05957_c0), EC 2.5.1.48
   H2S + O-Succinyl-L-homoserine -> H+ + Succinate + Homocysteine  (cytosol_0)
   Genes: BIN_10_CDS_1651

Genes: BIN_10_CDS_1651, BIN_10_CDS_1174, BIN_10_CDS_68, BIN_10_CDS_2143, BIN_10_CDS_527, BIN_10_CDS_1635, BIN_10_CDS_1175, BIN_10_CDS_1652, BIN_10_CDS_2167, BIN_10_CDS_1848, BIN_10_CDS_1858